Arginine and proline metabolism in Alteromonas australica
Subsystem of KBase model GCF_000730385.1, a genome-scale metabolic model of Alteromonas australica. It holds 29 reactions and 23 genes.
The model file names no subsystems; reactions are grouped by the subsystem or pathway that their identifiers have in BiGG, VMH, KEGG or MetaCyc, so a group may be only a fragment of its pathway.

1. Proline dehydrogenase (rxn09188_c0), EC 1.5.99.8
   FAD + L-Proline <-> FADH2 + 1-Pyrroline-5-carboxylate  (cytosol)
   Genes: putA

2. L-Proline:NADP+ 5-oxidoreductase (rxn00931_c0), EC 1.5.1.2
   NADP + L-Proline <-> NADPH + 2 H+ + 1-Pyrroline-5-carboxylate  (cytosol)
   Genes: proC

3. L-Proline:NAD+ 5-oxidoreductase (rxn00929_c0), EC 1.5.1.2
   NAD + L-Proline <-> NADH + 2 H+ + 1-Pyrroline-5-carboxylate  (cytosol)
   Genes: proC

4. D-Proline:oxygen oxidoreductase (deaminating) (rxn02071_c0), EC 1.4.3.3
   O2 + D-Proline -> H2O2 + H+ + 1-Pyrroline-2-carboxylate  (cytosol)
   Genes: EP13_RS01710

5. 4-Guanidinobutanamide amidohydrolase (rxn02275_c0), EC 3.5.1.4
   H2O + 4-Guanidinobutanamide -> NH3 + 4-Guanidinobutanoate  (cytosol)
   Genes: EP13_RS16965

6. L-arginine carboxy-lyase (agmatine-forming) (rxn00405_c0), EC 4.1.1.19
   L-Arginine + H+ -> CO2 + Agmatine  (cytosol)
   Genes: speA

7. Agmatine iminohydrolase (rxn01029_c0), EC 3.5.3.12
   H2O + Agmatine -> NH3 + N-Carbamoylputrescine  (cytosol)
   Genes: EP13_RS16960

8. succinyl-CoA:L-arginine N2-succinyltransferase (rxn00601_c0), EC 2.3.1.109
   L-Arginine + Succinyl-CoA -> CoA + H+ + N2-Succinyl-L-arginine  (cytosol)
   Genes: astA

9. N2-succinyl-L-arginine iminohydrolase (decarboxylating) (rxn02927_c0), EC 2.6.1.69, 3.5.3.23
   2 H2O + 2 H+ + N2-Succinyl-L-arginine -> CO2 + 2 NH3 + N2-Succinyl-L-ornithine  (cytosol)
   Genes: astB

10. N2-succinyl-L-ornithine:2-oxoglutarate 5-aminotransferase (rxn02944_c0), EC 2.6.1.13, 2.6.1.81
   2-Oxoglutarate + N2-Succinyl-L-ornithine <-> L-Glutamate + N-Succinyl-L-glutamate 5-semialdehyde  (cytosol)
   Genes: EP13_RS02150

11. ATP:L-glutamate 5-phosphotransferase (rxn00179_c0), EC 2.7.2.11
   ATP + L-Glutamate <-> ADP + L-Glutamyl 5-phosphate  (cytosol)
   Genes: proB and proB

12. L-glutamate-5-semialdehyde:NADP+ 5-oxidoreductase (phosphorylating) (rxn02373_c0), EC 1.2.1.41
   NADPH + H+ + L-Glutamyl 5-phosphate -> NADP + Phosphate + L-Glutamate5-semialdehyde  (cytosol)
   Genes: EP13_RS09055

13. L-glutamate 5-semialdehyde dehydratase (spontaneous) (rxn02374_c0)
   L-Glutamate5-semialdehyde -> H2O + H+ + 1-Pyrroline-5-carboxylate  (cytosol)

14. L-Glutamate 5-semialdehyde:NAD+ oxidoreductase (rxn00183_c0), EC 1.2.1.88, 1.5.1.12
   H2O + NAD + L-Glutamate5-semialdehyde -> NADH + L-Glutamate + 2 H+  (cytosol)
   Genes: putA and EP13_RS17060

15. Acetyl-CoA:L-glutamate N-acetyltransferase (rxn00192_c0), EC 2.3.1.1
   Acetyl-CoA + L-Glutamate -> CoA + H+ + N-Acetyl-L-glutamate  (cytosol)
   Genes: argA

16. ATP:N-acetyl-L-glutamate 5-phosphotransferase (rxn01917_c0), EC 2.7.2.8
   ATP + N-Acetyl-L-glutamate <-> ADP + n-acetylglutamyl-phosphate  (cytosol)
   Genes: argB

17. N-acetyl-L-glutamate-5-semialdehyde:NADP+ 5-oxidoreductase (phosphrylating) (rxn02465_c0), EC 1.2.1.38
   NADPH + H+ + n-acetylglutamyl-phosphate -> NADP + Phosphate + 2-Acetamido-5-oxopentanoate  (cytosol)
   Genes: argC

18. N2-Acetyl-L-ornithine:2-oxoglutarate aminotransferase (rxn01637_c0), EC 2.6.1.11
   2-Oxoglutarate + N-Acetylornithine <-> L-Glutamate + 2-Acetamido-5-oxopentanoate  (cytosol)
   Genes: EP13_RS02150

19. N-succinyl-L-glutamate amidohydrolase (rxn00291_c0), EC 3.5.1.96
   H2O + N-Succinyl-L-glutamate <-> L-Glutamate + Succinate  (cytosol)
   Genes: astE

20. L-Ornithine:2-oxo-acid aminotransferase (rxn00467_c0), EC 2.6.1.13
   L-Glutamate + L-Glutamate5-semialdehyde -> 2-Oxoglutarate + Ornithine  (cytosol)

21. Carbamoyl-phosphate:L-ornithine carbamoyltransferase (rxn01019_c0), EC 2.1.3.3
   Ornithine + Carbamoylphosphate -> Phosphate + H+ + Citrulline  (cytosol)
   Genes: EP13_RS02290

22. L-ornithine carboxy-lyase (putrescine-forming) (rxn00470_c0), EC 4.1.1.17
   Ornithine + H+ -> CO2 + Putrescine  (cytosol)

23. N-succinyl-L-glutamate 5-semialdehyde:NAD+ oxidoreductase (rxn03422_c0), EC 1.2.1.-, 1.2.1.71
   H2O + NAD + N-Succinyl-L-glutamate 5-semialdehyde -> NADH + 2 H+ + N-Succinyl-L-glutamate  (cytosol)
   Genes: astD

24. cis-4-Hydroxy-D-proline:oxygen oxidoreductase (deaminating) (rxn02946_c0), EC 1.4.3.3
   O2 + cis-4-Hydroxy-D-proline -> H2O2 + H+ + 1-Pyrroline-4-hydroxy-2-carboxylate  (cytosol)
   Genes: EP13_RS01710

25. trans-4-Hydroxy-L-proline:(acceptor) oxidoreductase (rxn02359_c0), EC 1.5.-.-
   FAD + trans-4-Hydroxy-L-proline <-> FADH2 + 3-Hydroxy-L-1-pyrroline-5-carboxylate  (cytosol)
   Genes: putA

26. 4-Aminobutyraldehyde:NAD+ oxidoreductase (rxn01459_c0), EC 1.2.1.3
   H2O + NADP + 4-Aminobutanal <-> NADPH + 2 H+ + GABA  (cytosol)
   Genes: EP13_RS17530 and exaC and EP13_RS02580

27. 4-aminobutanal:NAD+ 1-oxidoreductase (rxn01851_c0), EC 1.2.1.-, 1.2.1.19, 1.2.1.3
   H2O + NAD + 4-Aminobutanal -> NADH + 2 H+ + GABA  (cytosol)
   Genes: exaC and EP13_RS17530 and EP13_RS02580

28. Urea-1-carboxylate amidohydrolase (rxn00002_c0), EC 3.5.1.54
   H2O + 3 H+ + Allophanate -> 2 CO2 + 2 NH3  (cytosol)
   Genes: pxpB and EP13_RS10705

29. Spermidine:(acceptor) oxidoreductase (rxn01401_c0), EC 1.5.3.14, 1.5.99.6
   H2O2 + 4-Aminobutanal + 1,3-Propanediamine -> H2O + O2 + Spermidine  (cytosol)